One subsystem of Gut microbiome atlas model msp_0312, a genome-scale metabolic model of Firmicutes bacterium CAG:110 (metagenomic species pangenome msp_0312): 21 reactions.
The model file names no subsystems; reactions are grouped by the subsystem or pathway that their identifiers have in BiGG, VMH, KEGG or MetaCyc, so a group may be only a fragment of its pathway.

1. L-Arginine carboxy-lyase, EC 4.1.1.19
   L-Arginine + H+ -> CO2 + Agmatine  (cytosol)

2. Agmatine iminohydrolase, EC 3.5.3.12
   H2O + Agmatine -> NH3 + N-Carbamoylputrescine  (cytosol)

3. N-Carbamoylputrescine amidohydrolase, EC 3.5.1.53
   H2O + 2 H+ + N-Carbamoylputrescine -> CO2 + NH3 + Putrescine  (cytosol)

4. Acetyl-CoA:alkane-alpha,omega-diamine N-acetyltransferase, EC 2.3.1.57
   Acetyl-CoA + Putrescine -> CoA + H+ + N-Acetylputrescine  (cytosol)

5. L-Proline:NAD+ 5-oxidoreductase, EC 1.5.1.2
   NAD + L-Proline <-> NADH + H+ + 1-Pyrroline-5-carboxylate  (cytosol)

6. L-Proline:NADP+ 5-oxidoreductase, EC 1.5.1.2
   NADP + L-Proline <-> NADPH + H+ + 1-Pyrroline-5-carboxylate  (cytosol)

7. L-Proline racemase, EC 5.1.1.4
   L-Proline <-> D-Proline  (cytosol)

8. N2-Acetyl-L-ornithine:2-oxoglutarate aminotransferase, EC 2.6.1.11
   2-Oxoglutarate + N-Acetylornithine <-> L-Glutamate + 2-Acetamido-5-oxopentanoate  (cytosol)

9. ATP:L-glutamate 5-phosphotransferase, EC 2.7.2.11
   ATP + L-Glutamate + H+ <-> ADP + L-Glutamyl 5-phosphate  (cytosol)

10. L-Glutamate-5-semialdehyde:NADP+ 5-oxidoreductase (phosphorylationg), EC 1.2.1.41
   NADP + Phosphate + L-Glutamate5-semialdehyde <-> NADPH + L-Glutamyl 5-phosphate  (cytosol)

11. Acetyl-CoA:L-glutamate N-acetyltransferase, EC 2.3.1.1
   Acetyl-CoA + L-Glutamate -> CoA + H+ + N-Acetyl-L-glutamate  (cytosol)

12. N2-Acetyl-L-ornithine:L-glutamate N-acetyltransferase, EC 2.3.1.35
   L-Glutamate + N-Acetylornithine <-> Ornithine + N-Acetyl-L-glutamate  (cytosol)

13. Carbamoyl-phosphate:L-ornithine carbamoyltransferase, EC 2.1.3.3
   Ornithine + Carbamoylphosphate -> Phosphate + 2 H+ + Citrulline  (cytosol)

14. L-Arginine,NADPH:oxygen oxidoreductase (nitric-oxide-forming), EC 1.14.13.39
   3 NADPH + 4 O2 + 2 L-Arginine + 3 H+ <-> 4 H2O + 3 NADP + 2 Citrulline + 2 NO  (cytosol)

15. ATP:N-acetyl-L-glutamate 5-phosphotransferase, EC 2.7.2.8
   ATP + H+ + N-Acetyl-L-glutamate <-> ADP + n-acetylglutamyl-phosphate  (cytosol)

16. N-Acetyl-L-glutamate-5-semialdehyde:NADP+ 5-oxidoreductase, EC 1.2.1.38
   NADP + Phosphate + 2-Acetamido-5-oxopentanoate <-> NADPH + n-acetylglutamyl-phosphate  (cytosol)

17. 4-Guanidinobutanamide amidohydrolase, EC 3.5.1.4
   H2O + 4-Guanidinobutanamide -> NH3 + 4-Guanidinobutanoate  (cytosol)

18. trans-4-Hydroxy-L-proline:NAD+ 5-oxidoreductase, EC 1.5.1.2, 1.5.1.12
   NAD + trans-4-Hydroxy-L-proline <-> NADH + H+ + 3-Hydroxy-L-1-pyrroline-5-carboxylate  (cytosol)

19. trans-4-Hydroxy-L-proline:NADP+ 5-oxidoreductase, EC 1.5.1.2, 1.5.1.12
   NADP + trans-4-Hydroxy-L-proline <-> NADPH + H+ + 3-Hydroxy-L-1-pyrroline-5-carboxylate  (cytosol)

20. trans-L-3-Hydroxyproline hydro-lyase, EC 4.2.1.77
   trans-L-3-Hydroxyproline -> H2O + 1-Pyrroline-2-carboxylate  (cytosol)

21. D-Aspartate:2-oxoglutarate aminotransferase, EC 2.6.1.21
   D-Aspartate + 4-Hydroxy-2-oxoglutarate <-> Oxaloacetate + 4-Hydroxy-L-glutamate  (cytosol)

Subsystem: Arginine and proline metabolism